One subsystem of Listeria_monocytogenes_Finland_1988 (opencobra/cobratoolbox), a genome-scale metabolic model of Listeria monocytogenes: 11 reactions and 5 genes.

reaction | equation | compartment | EC | gene rule | PMID
DCMP Deaminase | dCMP + Water + proton ⇌ dUMP + Ammonium | cytosol | 3.5.4.12 | 393127.9.peg.1491 | -
5-Nucleotidase (dUMP) | dUMP + Water → Deoxyuridine + hydrogenphosphate | cytosol | 3.1.3.5, 3.1.3.89 | 393127.9.peg.142 | -
DUTP Diphosphatase | dUTP + Water → dUMP + proton + Diphosphate | cytosol | 3.6.1.-, 3.6.1.23, 3.6.1.9 | 393127.9.peg.1704 | -
5-Nucleotidase (UMP) | Water + UMP → hydrogenphosphate + Uridine | cytosol | 3.1.3.5 | 393127.9.peg.142 | -
Pyrimidine-Nucleoside Phosphorylase (Uracil) | hydrogenphosphate + Uridine ⇌ alpha-D-Ribose 1-phosphate + uracil | cytosol | 2.4.2.2, 2.4.2.3 | 393127.9.peg.2013 | -
pyrimidine nucleoside phosphorylase cytosine | cytosine + alpha-D-Ribose 1-phosphate ⇌ Cytidine + hydrogenphosphate | cytosol | - | 393127.9.peg.2013 | -
Cytidine Deaminase | Cytidine + Water + proton → Ammonium + Uridine | cytosol | 3.5.4.5 | 393127.9.peg.1470 | -
5-Nucleotidase (dCMP) | dCMP + Water → Deoxycytidine + hydrogenphosphate | cytosol | 3.1.3.5, 3.1.3.89 | 393127.9.peg.142 | -
Deoxycytidine Deaminase | Deoxycytidine + Water + proton → Deoxyuridine + Ammonium | cytosol | 3.5.4.5 | 393127.9.peg.1470 | -
5-Nucleotidase (CMP) | CMP + Water → Cytidine + hydrogenphosphate | cytosol | 3.1.3.5, 3.1.3.91 | 393127.9.peg.142 | -
5-Nucleotidase (dTMP) | dTMP + Water → hydrogenphosphate + Thymidine | cytosol | 3.1.3.35, 3.1.3.5, 3.1.3.89 | 393127.9.peg.142 | -

Subsystem: Pyrimidine catabolism